One subsystem of KBase model GCF_000012725.1, a genome-scale metabolic model of Nitrobacter winogradskyi Nb-255: 7 reactions and 4 genes.
The model file names no subsystems; reactions are grouped by the subsystem or pathway that their identifiers have in BiGG, VMH, KEGG or MetaCyc, so a group may be only a fragment of its pathway.

reaction | equation | compartment | EC | gene rule | PMID
5-methyltetrahydrofolate:NADP+ oxidoreductase | NADP + 5-Methyltetrahydrofolate <-> NADPH + H+ + 5-10-Methylenetetrahydrofolate | cytosol | 1.5.1.20 | NWI_RS01495 | -
5,10-methylenetetrahydrofolate:NADP+ oxidoreductase | NADP + 5-10-Methylenetetrahydrofolate <-> NADPH + 5-10-Methenyltetrahydrofolate | cytosol | 1.5.1.5 | NWI_RS02505 | -
5,10-Methenyltetrahydrofolate 5-hydrolase(decyclizing) | H2O + 5-10-Methenyltetrahydrofolate <-> H+ + 10-Formyltetrahydrofolate | cytosol | 3.5.4.9 | NWI_RS02505 | -
5-methyltetrahydrofolate:NAD+ oxidoreductase | NAD + 5-Methyltetrahydrofolate <-> NADH + H+ + 5-10-Methylenetetrahydrofolate | cytosol | 1.5.1.20 | NWI_RS01495 | -
5-Formyltetrahydrofolate cyclo-ligase (ADP-forming) | ATP + 5-Formyltetrahydrofolate -> ADP + Phosphate + 5-10-Methenyltetrahydrofolate | cytosol | 6.3.3.2 | NWI_RS14190 | -
5,6,7,8-Tetrahydrofolate:NADP+ oxidoreductase | NADP + Tetrahydrofolate <-> NADPH + H+ + Dihydrofolate | cytosol | 1.5.1.3 | NWI_RS12240 | -
Dihydrofolate:NADP+ oxidoreductase | NADP + Dihydrofolate <-> NADPH + H+ + Folate | cytosol | 1.5.1.3 | NWI_RS12240 | -

Genes: NWI_RS01495, NWI_RS02505, NWI_RS14190, NWI_RS12240

Subsystem: One carbon pool by folate